Biosynthesis of amino acids - Prochlorococcus marinus MIT 9301
KEGG pathway pmg01230
Organism: Prochlorococcus marinus MIT 9301 (Prokaryotes > Bacteria > Cyanobacteriota > Prochlorococcus)
Genes are placed on KEGG's reference pathway by orthology. The organism may not use every step.
Class: Pathway map

[Valine/isoleucine biosynthesis, pyruvate => valine / 2-oxobutanoate => isoleucine (module M00019, complete in this genome)]
1) Pyruvate => (S)-2-Acetolactate. (S)-2-Acetolactate + CO2 <=> 2 Pyruvate (R00226, EC 2.2.1.6). Catalysed by acetolactate synthase I/II/III large subunit: ilvB (P9301_05521); acetolactate synthase I/III small subunit: ilvN (P9301_13461).
2) (S)-2-Acetolactate <=> 3-Hydroxy-3-methyl-2-oxobutanoic acid (R05071, EC 1.1.1.86). Catalysed by ketol-acid reductoisomerase: ilvC (P9301_15011).
3) 3-Hydroxy-3-methyl-2-oxobutanoic acid => (R)-2,3-Dihydroxy-3-methylbutanoate. (R)-2,3-Dihydroxy-3-methylbutanoate + NADP+ <=> 3-Hydroxy-3-methyl-2-oxobutanoic acid + NADPH + H+ (R04440, EC 1.1.1.86). Catalysed by ketol-acid reductoisomerase: ilvC.
  Alternative to steps 2-3: (S)-2-Acetolactate => (R)-2,3-Dihydroxy-3-methylbutanoate. (R)-2,3-Dihydroxy-3-methylbutanoate + NADP+ <=> (S)-2-Acetolactate + NADPH + H+ (R04439, EC 1.1.1.86). Catalysed by ketol-acid reductoisomerase: ilvC.
4) (R)-2,3-Dihydroxy-3-methylbutanoate => 3-Methyl-2-oxobutanoic acid. (R)-2,3-Dihydroxy-3-methylbutanoate <=> 3-Methyl-2-oxobutanoic acid + H2O (R04441, EC 4.2.1.9). Catalysed by dihydroxy-acid dehydratase: ilvD (P9301_08341).
5) 3-Methyl-2-oxobutanoic acid <=> L-Valine. L-Valine + 2-Oxoglutarate <=> 3-Methyl-2-oxobutanoic acid + L-Glutamate (R01214, EC 2.6.1.42). Catalysed by branched-chain amino acid aminotransferase: ilvE (P9301_09811).
6) New starting compound: 2-Oxobutanoate => (S)-2-Aceto-2-hydroxybutanoate. Pyruvate + 2-Oxobutanoate <=> (S)-2-Aceto-2-hydroxybutanoate + CO2 (R08648, EC 2.2.1.6). Catalysed by acetolactate synthase I/II/III large subunit: ilvB; acetolactate synthase I/III small subunit: ilvN.
7) (S)-2-Aceto-2-hydroxybutanoate <=> (R)-3-Hydroxy-3-methyl-2-oxopentanoate (R05069, EC 1.1.1.86). Catalysed by ketol-acid reductoisomerase: ilvC.
8) (R)-3-Hydroxy-3-methyl-2-oxopentanoate => (R)-2,3-Dihydroxy-3-methylpentanoate. (R)-2,3-Dihydroxy-3-methylpentanoate + NADP+ <=> (R)-3-Hydroxy-3-methyl-2-oxopentanoate + NADPH + H+ (R05068, EC 1.1.1.86). Catalysed by ketol-acid reductoisomerase: ilvC.
9) (R)-2,3-Dihydroxy-3-methylpentanoate => (S)-3-Methyl-2-oxopentanoic acid. (R)-2,3-Dihydroxy-3-methylpentanoate <=> (S)-3-Methyl-2-oxopentanoic acid + H2O (R05070, EC 4.2.1.9). Catalysed by dihydroxy-acid dehydratase: ilvD.
10) (S)-3-Methyl-2-oxopentanoic acid <=> L-Isoleucine. L-Isoleucine + 2-Oxoglutarate <=> (S)-3-Methyl-2-oxopentanoic acid + L-Glutamate (R02199, EC 2.6.1.42). Catalysed by branched-chain amino acid aminotransferase: ilvE.

[Lysine biosynthesis, DAP aminotransferase pathway, aspartate => lysine (module M00527, complete in this genome)]
1) L-Aspartate => 4-Phospho-L-aspartate. ATP + L-Aspartate <=> ADP + 4-Phospho-L-aspartate (R00480, EC 2.7.2.4). Catalysed by aspartate kinase: lysC (P9301_18381).
2) 4-Phospho-L-aspartate => L-Aspartate 4-semialdehyde. L-Aspartate 4-semialdehyde + Orthophosphate + NADP+ <=> 4-Phospho-L-aspartate + NADPH + H+ (R02291, EC 1.2.1.11). Catalysed by aspartate-semialdehyde dehydrogenase: asd (P9301_18441).
3) L-Aspartate 4-semialdehyde => (2S,4S)-4-Hydroxy-2,3,4,5-tetrahydrodipicolinate. L-Aspartate 4-semialdehyde + Pyruvate <=> (2S,4S)-4-Hydroxy-2,3,4,5-tetrahydrodipicolinate + H2O (R10147, EC 4.3.3.7). Catalysed by 4-hydroxy-tetrahydrodipicolinate synthase: dapA (P9301_18431).
4) (2S,4S)-4-Hydroxy-2,3,4,5-tetrahydrodipicolinate => 2,3,4,5-Tetrahydrodipicolinate. 2,3,4,5-Tetrahydrodipicolinate + NAD+ + H2O <=> (2S,4S)-4-Hydroxy-2,3,4,5-tetrahydrodipicolinate + NADH + H+ (R04198, EC 1.17.1.8). Catalysed by 4-hydroxy-tetrahydrodipicolinate reductase: dapB (P9301_10381). Alternatively: 2,3,4,5-Tetrahydrodipicolinate + NADP+ + H2O <=> (2S,4S)-4-Hydroxy-2,3,4,5-tetrahydrodipicolinate + NADPH + H+ (R04199, EC 1.17.1.8). Catalysed by 4-hydroxy-tetrahydrodipicolinate reductase: dapB.
5) 2,3,4,5-Tetrahydrodipicolinate => LL-2,6-Diaminoheptanedioate. LL-2,6-Diaminoheptanedioate + 2-Oxoglutarate <=> 2,3,4,5-Tetrahydrodipicolinate + L-Glutamate + H2O (R07613, EC 2.6.1.83). Catalysed by LL-diaminopimelate aminotransferase: P9301_16911.
6) LL-2,6-Diaminoheptanedioate <=> meso-2,6-Diaminoheptanedioate (R02735, EC 5.1.1.7). Catalysed by diaminopimelate epimerase: dapF (P9301_09711).
7) meso-2,6-Diaminoheptanedioate => L-Lysine. meso-2,6-Diaminoheptanedioate <=> L-Lysine + CO2 (R00451, EC 4.1.1.20). Catalysed by diaminopimelate decarboxylase: lysA (P9301_11971).

[Glycolysis, core module involving three-carbon compounds (module M00002, complete in this genome)]
1) Glycerone phosphate <=> D-Glyceraldehyde 3-phosphate. D-Glyceraldehyde 3-phosphate <=> Glycerone phosphate (R01015, EC 5.3.1.1). Catalysed by triosephosphate isomerase (TIM): tpi (P9301_10411).
2) D-Glyceraldehyde 3-phosphate <=> 3-Phospho-D-glyceroyl phosphate. D-Glyceraldehyde 3-phosphate + Orthophosphate + NAD+ <=> 3-Phospho-D-glyceroyl phosphate + NADH + H+ (R01061, EC 1.2.1.59). Catalysed by glyceraldehyde-3-phosphate dehydrogenase (NAD(P)+) (phosphorylating): gap2 (P9301_00221). Alternatively: D-Glyceraldehyde 3-phosphate + Orthophosphate + NADP+ <=> 3-Phospho-D-glyceroyl phosphate + NADPH + H+ (R01063, EC 1.2.1.59). Catalysed by glyceraldehyde-3-phosphate dehydrogenase (NAD(P)+) (phosphorylating): gap2.
3) 3-Phospho-D-glyceroyl phosphate <=> 3-Phospho-D-glycerate. ATP + 3-Phospho-D-glycerate <=> ADP + 3-Phospho-D-glyceroyl phosphate (R01512, EC 2.7.2.3). Catalysed by phosphoglycerate kinase: pgk (P9301_02151).
4) 3-Phospho-D-glycerate <=> 2-Phospho-D-glycerate. 2-Phospho-D-glycerate <=> 3-Phospho-D-glycerate (R01518, EC 5.4.2.12). Catalysed by 2,3-bisphosphoglycerate-independent phosphoglycerate mutase: gpmI (P9301_16241).
5) 2-Phospho-D-glycerate <=> Phosphoenolpyruvate. 2-Phospho-D-glycerate <=> Phosphoenolpyruvate + H2O (R00658, EC 4.2.1.11). Catalysed by enolase 1/2/3: eno (P9301_02281).
6) Phosphoenolpyruvate => Pyruvate. ATP + Pyruvate <=> ADP + Phosphoenolpyruvate (R00200, EC 2.7.1.40). Catalysed by pyruvate kinase: pykF (P9301_09471).

[Threonine biosynthesis, aspartate => homoserine => threonine (module M00018, complete in this genome)]
1) L-Aspartate => 4-Phospho-L-aspartate. Reaction R00480 (lysC), as in step 1 of module M00527.
2) 4-Phospho-L-aspartate => L-Aspartate 4-semialdehyde. Reaction R02291 (asd), as in step 2 of module M00527.
3) L-Aspartate 4-semialdehyde => L-Homoserine. L-Homoserine + NAD+ <=> L-Aspartate 4-semialdehyde + NADH + H+ (R01773, EC 1.1.1.3). Catalysed by homoserine dehydrogenase: thrA (P9301_11571). Alternatively: L-Homoserine + NADP+ <=> L-Aspartate 4-semialdehyde + NADPH + H+ (R01775, EC 1.1.1.3). Catalysed by homoserine dehydrogenase: thrA.
4) L-Homoserine => O-Phospho-L-homoserine. ATP + L-Homoserine <=> ADP + O-Phospho-L-homoserine (R01771, EC 2.7.1.39). Catalysed by homoserine kinase: thrB (P9301_06211).
5) O-Phospho-L-homoserine => L-Threonine. O-Phospho-L-homoserine + H2O <=> L-Threonine + Orthophosphate (R01466, EC 4.2.3.1). Catalysed by threonine synthase: thrC (P9301_19061).

[Ornithine biosynthesis, glutamate => ornithine (module M00028, complete in this genome)]
1) L-Glutamate => N-Acetyl-L-glutamate. Acetyl-CoA + L-Glutamate <=> CoA + N-Acetyl-L-glutamate (R00259, EC 2.3.1.1). Catalysed by glutamate N-acetyltransferase / amino-acid N-acetyltransferase: argJ (P9301_00531).
2) N-Acetyl-L-glutamate => N-Acetyl-L-glutamate 5-phosphate. ATP + N-Acetyl-L-glutamate <=> ADP + N-Acetyl-L-glutamate 5-phosphate (R02649, EC 2.7.2.8). Catalysed by acetylglutamate kinase: argB (P9301_05261).
3) N-Acetyl-L-glutamate 5-phosphate => N-Acetyl-L-glutamate 5-semialdehyde. N-Acetyl-L-glutamate 5-semialdehyde + Orthophosphate + NADP+ <=> N-Acetyl-L-glutamate 5-phosphate + NADPH + H+ (R03443, EC 1.2.1.38). Catalysed by N-acetyl-gamma-glutamyl-phosphate reductase: argC (P9301_09671).
4) N-Acetyl-L-glutamate 5-semialdehyde => N-Acetylornithine. N-Acetylornithine + 2-Oxoglutarate <=> N-Acetyl-L-glutamate 5-semialdehyde + L-Glutamate (R02283, EC 2.6.1.11). Catalysed by acetylornithine/N-succinyldiaminopimelate aminotransferase: argD (P9301_14871).
5) N-Acetylornithine => L-Ornithine. N-Acetylornithine + L-Glutamate <=> L-Ornithine + N-Acetyl-L-glutamate (R02282, EC 2.3.1.35). Catalysed by glutamate N-acetyltransferase / amino-acid N-acetyltransferase: argJ.

[Pentose phosphate pathway, non-oxidative phase, fructose-6P => ribose-5P (module M00007, complete in this genome)]
1) D-Fructose 6-phosphate + D-Glyceraldehyde 3-phosphate <=> D-Erythrose 4-phosphate + D-Xylulose 5-phosphate (R01067, EC 2.2.1.1). Catalysed by transketolase: tktA (P9301_18031).
2) D-Erythrose 4-phosphate + D-Fructose 6-phosphate <=> Sedoheptulose 7-phosphate + D-Glyceraldehyde 3-phosphate. Sedoheptulose 7-phosphate + D-Glyceraldehyde 3-phosphate <=> D-Erythrose 4-phosphate + D-Fructose 6-phosphate (R08575, EC 2.2.1.2). Catalysed by transaldolase: tal (P9301_05451).
3) Sedoheptulose 7-phosphate + D-Glyceraldehyde 3-phosphate <=> D-Ribose 5-phosphate + D-Xylulose 5-phosphate (R01641, EC 2.2.1.1). Catalysed by transketolase: tktA.
4) D-Xylulose 5-phosphate <=> D-Ribulose 5-phosphate. D-Ribulose 5-phosphate <=> D-Xylulose 5-phosphate (R01529, EC 5.1.3.1). Catalysed by ribulose-phosphate 3-epimerase: rpe (P9301_08261).
5) D-Ribulose 5-phosphate <=> D-Ribose 5-phosphate. D-Ribose 5-phosphate <=> D-Ribulose 5-phosphate (R01056, EC 5.3.1.6). Catalysed by ribose 5-phosphate isomerase A: rpiA (P9301_16801).

[Citrate cycle, first carbon oxidation, oxaloacetate => 2-oxoglutarate (module M00010, complete in this genome)]
1) Oxaloacetate + Acetyl-CoA => Citrate. Citrate + CoA <=> Acetyl-CoA + H2O + Oxaloacetate (R00351, EC 2.3.3.1, 2.3.3.5). Catalysed by citrate synthase: gltA (P9301_01811).
2) Citrate => Isocitrate. Citrate <=> cis-Aconitate + H2O (R01325, EC 4.2.1.3). Catalysed by aconitate hydratase 2 / 2-methylisocitrate dehydratase: acnB (P9301_18911). Then: Isocitrate <=> cis-Aconitate + H2O (R01900, EC 4.2.1.3). Catalysed by aconitate hydratase 2 / 2-methylisocitrate dehydratase: acnB. Alternatively: Citrate <=> Isocitrate (R01324, EC 4.2.1.3). Catalysed by aconitate hydratase 2 / 2-methylisocitrate dehydratase: acnB.
3) Isocitrate => 2-Oxoglutarate. Isocitrate + NADP+ <=> Oxalosuccinate + NADPH + H+ (R01899, EC 1.1.1.42). Catalysed by isocitrate dehydrogenase: icd (P9301_17881). Then: Oxalosuccinate <=> 2-Oxoglutarate + CO2 (R00268, EC 1.1.1.42). Catalysed by isocitrate dehydrogenase: icd. Alternatively: Isocitrate + NADP+ <=> 2-Oxoglutarate + CO2 + NADPH + H+ (R00267, EC 1.1.1.42). Catalysed by isocitrate dehydrogenase: icd.

[Proline biosynthesis, glutamate => proline (module M00015, complete in this genome)]
1) L-Glutamate => L-Glutamyl 5-phosphate. ATP + L-Glutamate <=> ADP + L-Glutamyl 5-phosphate (R00239, EC 2.7.2.11). Catalysed by glutamate 5-kinase: proB (P9301_08491).
2) L-Glutamyl 5-phosphate => L-Glutamate 5-semialdehyde. L-Glutamate 5-semialdehyde + Orthophosphate + NADP+ <=> L-Glutamyl 5-phosphate + NADPH + H+ (R03313, EC 1.2.1.41). Catalysed by glutamate-5-semialdehyde dehydrogenase: proA (P9301_06161).
3) L-Glutamate 5-semialdehyde => (S)-1-Pyrroline-5-carboxylate. L-Glutamate 5-semialdehyde <=> (S)-1-Pyrroline-5-carboxylate + H2O (R03314). Non-enzymatic.
4) (S)-1-Pyrroline-5-carboxylate => L-Proline. L-Proline + NADP+ <=> (S)-1-Pyrroline-5-carboxylate + NADPH + H+ (R01251, EC 1.5.1.2). Catalysed by pyrroline-5-carboxylate reductase: proC (P9301_04161).

[Arginine biosynthesis, ornithine => arginine (module M00844, complete in this genome)]
1) Carbamoyl phosphate + L-Ornithine => L-Citrulline. Carbamoyl phosphate + L-Ornithine <=> Orthophosphate + L-Citrulline (R01398, EC 2.1.3.3). Catalysed by ornithine carbamoyltransferase: argF (P9301_14481).
2) L-Citrulline + L-Aspartate => N-(L-Arginino)succinate. ATP + L-Citrulline + L-Aspartate <=> AMP + Diphosphate + N-(L-Arginino)succinate (R01954, EC 6.3.4.5). Catalysed by argininosuccinate synthase: argG (P9301_18981).
3) N-(L-Arginino)succinate => L-Arginine + Fumarate. N-(L-Arginino)succinate <=> Fumarate + L-Arginine (R01086, EC 4.3.2.1). Catalysed by argininosuccinate lyase: argH (P9301_00111).

[Cysteine biosynthesis, serine => cysteine (module M00021, complete in this genome)]
1) L-Serine => O-Acetyl-L-serine. L-Serine + Acetyl-CoA <=> O-Acetyl-L-serine + CoA (R00586, EC 2.3.1.30). Catalysed by serine O-acetyltransferase: cysE (P9301_18291).
2) O-Acetyl-L-serine + Hydrogen sulfide => L-Cysteine. O-Acetyl-L-serine + Hydrogen sulfide <=> L-Cysteine + Acetate (R00897, EC 2.5.1.47). Catalysed by cysteine synthase: P9301_01401, P9301_04261.

[Methionine biosynthesis, aspartate => homoserine => methionine (module M00017, partly present)]
1) L-Aspartate => 4-Phospho-L-aspartate. Reaction R00480 (lysC), as in step 1 of module M00527.
2) 4-Phospho-L-aspartate => L-Aspartate 4-semialdehyde. Reaction R02291 (asd), as in step 2 of module M00527.
3) L-Aspartate 4-semialdehyde => L-Homoserine. Reaction R01773 (thrA), as in step 3 of module M00018. Alternatively: Reaction R01775 (thrA), as in step 3 of module M00018.
4) L-Homoserine => O-Succinyl-L-homoserine. Succinyl-CoA + L-Homoserine <=> CoA + O-Succinyl-L-homoserine (R01777, EC 2.3.1.46). Catalysed by homoserine O-succinyltransferase/O-acetyltransferase: metA (P9301_06701).
5) O-Succinyl-L-homoserine => L-Cystathionine. O-Succinyl-L-homoserine + L-Cysteine <=> L-Cystathionine + Succinate (R03260, EC 2.5.1.48). Catalysed by cystathionine gamma-synthase: P9301_04271.
6) From the product of step 3: L-Homoserine => O-Phospho-L-homoserine. Reaction R01771 (thrB), as in step 4 of module M00018.
7) O-Phospho-L-homoserine => L-Cystathionine. Reaction R13363. No gene is listed for this step.
8) L-Cystathionine => L-Homocysteine. Reaction R01286. No gene is listed for this step.
9) L-Homocysteine => L-Methionine. 5-Methyltetrahydrofolate + L-Homocysteine <=> Tetrahydrofolate + L-Methionine (R00946, EC 2.1.1.13). Catalysed by 5-methyltetrahydrofolate--homocysteine methyltransferase: metH (P9301_09821).

[Histidine biosynthesis, PRPP => histidine (module M00026, partly present)]
1) 5-Phospho-alpha-D-ribose 1-diphosphate => 1-(5-Phospho-D-ribosyl)-ATP. 1-(5-Phospho-D-ribosyl)-ATP + Diphosphate <=> ATP + 5-Phospho-alpha-D-ribose 1-diphosphate (R01071, EC 2.4.2.17). Catalysed by ATP phosphoribosyltransferase: hisG (P9301_05861); ATP phosphoribosyltransferase regulatory subunit: hisZ (P9301_09591).
2) 1-(5-Phospho-D-ribosyl)-ATP => Phosphoribosyl-AMP. 1-(5-Phospho-D-ribosyl)-ATP + H2O <=> Phosphoribosyl-AMP + Diphosphate (R04035, EC 3.6.1.31). Catalysed by phosphoribosyl-AMP cyclohydrolase / phosphoribosyl-ATP pyrophosphohydrolase: hisI (P9301_06041).
3) Phosphoribosyl-AMP => 5-(5-Phospho-D-ribosylaminoformimino)-1-(5-phosphoribosyl)-imidazole-4-carboxamide. Phosphoribosyl-AMP + H2O <=> 5-(5-Phospho-D-ribosylaminoformimino)-1-(5-phosphoribosyl)-imidazole-4-carboxamide (R04037, EC 3.5.4.19). Catalysed by phosphoribosyl-AMP cyclohydrolase / phosphoribosyl-ATP pyrophosphohydrolase: hisI.
4) 5-(5-Phospho-D-ribosylaminoformimino)-1-(5-phosphoribosyl)-imidazole-4-carboxamide <=> N-(5'-Phospho-D-1'-ribulosylformimino)-5-amino-1-(5''-phospho-D-ribosyl)-4-imidazolecarboxamide (R04640, EC 5.3.1.16). Catalysed by phosphoribosylformimino-5-aminoimidazole carboxamide ribotide isomerase: hisA (P9301_08571).
5) N-(5'-Phospho-D-1'-ribulosylformimino)-5-amino-1-(5''-phospho-D-ribosyl)-4-imidazolecarboxamide => D-erythro-1-(Imidazol-4-yl)glycerol 3-phosphate. N-(5'-Phospho-D-1'-ribulosylformimino)-5-amino-1-(5''-phospho-D-ribosyl)-4-imidazolecarboxamide + L-Glutamine <=> D-erythro-1-(Imidazol-4-yl)glycerol 3-phosphate + 1-(5'-Phosphoribosyl)-5-amino-4-imidazolecarboxamide + L-Glutamate (R04558, EC 4.3.2.10). Catalysed by imidazole glycerol-phosphate synthase subunit HisF: hisF (P9301_04541), P9301_14301; imidazole glycerol-phosphate synthase subunit HisH: P9301_11661, P9301_14291.
6) D-erythro-1-(Imidazol-4-yl)glycerol 3-phosphate => 3-(Imidazol-4-yl)-2-oxopropyl phosphate. D-erythro-1-(Imidazol-4-yl)glycerol 3-phosphate <=> 3-(Imidazol-4-yl)-2-oxopropyl phosphate + H2O (R03457, EC 4.2.1.19). Catalysed by imidazoleglycerol-phosphate dehydratase: P9301_03051.
7) 3-(Imidazol-4-yl)-2-oxopropyl phosphate => L-Histidinol phosphate. L-Histidinol phosphate + 2-Oxoglutarate <=> 3-(Imidazol-4-yl)-2-oxopropyl phosphate + L-Glutamate (R03243, EC 2.6.1.9). Catalysed by histidinol-phosphate aminotransferase: P9301_02061.
8) L-Histidinol phosphate => L-Histidinol. Reaction R03013. No gene is listed for this step.
9) L-Histidinol => L-Histidinal. L-Histidinol + NAD+ <=> L-Histidinal + NADH + H+ (R03012, EC 1.1.1.23). Catalysed by histidinol dehydrogenase: hisD (P9301_16791).
10) L-Histidinal => L-Histidine. L-Histidinal + H2O + NAD+ <=> L-Histidine + NADH + H+ (R01163, EC 1.1.1.23). Catalysed by histidinol dehydrogenase: hisD.

[Shikimate pathway, phosphoenolpyruvate + erythrose-4P => chorismate (module M00022, partly present)]
1) Phosphoenolpyruvate + D-Erythrose 4-phosphate => 2-Dehydro-3-deoxy-D-arabino-heptonate 7-phosphate. Phosphoenolpyruvate + D-Erythrose 4-phosphate + H2O <=> 2-Dehydro-3-deoxy-D-arabino-heptonate 7-phosphate + Orthophosphate (R01826, EC 2.5.1.54). Catalysed by 3-deoxy-7-phosphoheptulonate synthase: aroG (P9301_18901).
2) 2-Dehydro-3-deoxy-D-arabino-heptonate 7-phosphate => 3-Dehydroquinate. 2-Dehydro-3-deoxy-D-arabino-heptonate 7-phosphate <=> 3-Dehydroquinate + Orthophosphate (R03083, EC 4.2.3.4). Catalysed by 3-dehydroquinate synthase: aroB (P9301_07351).
3) 3-Dehydroquinate => 3-Dehydroshikimate. 3-Dehydroquinate <=> 3-Dehydroshikimate + H2O (R03084, EC 4.2.1.10). Catalysed by 3-dehydroquinate dehydratase II: aroQ (P9301_04071).
4) 3-Dehydroshikimate => Shikimate. Reaction R02413. No gene is listed for this step.
5) Shikimate => Shikimate 3-phosphate. ATP + Shikimate <=> ADP + Shikimate 3-phosphate (R02412, EC 2.7.1.71). Catalysed by shikimate kinase: aroK (P9301_01231).
6) Shikimate 3-phosphate => 5-O-(1-Carboxyvinyl)-3-phosphoshikimate. Phosphoenolpyruvate + Shikimate 3-phosphate <=> Orthophosphate + 5-O-(1-Carboxyvinyl)-3-phosphoshikimate (R03460, EC 2.5.1.19). Catalysed by 3-phosphoshikimate 1-carboxyvinyltransferase: aroA (P9301_06391).
7) 5-O-(1-Carboxyvinyl)-3-phosphoshikimate => Chorismate. 5-O-(1-Carboxyvinyl)-3-phosphoshikimate <=> Chorismate + Orthophosphate (R01714, EC 4.2.3.5). Catalysed by chorismate synthase: aroC (P9301_02461).

[Tryptophan biosynthesis, chorismate => tryptophan (module M00023, partly present)]
1) Chorismate => Anthranilate. Chorismate + Ammonia <=> Anthranilate + Pyruvate + H2O (R00985, EC 4.1.3.27). Catalysed by anthranilate synthase component I: P9301_17681. Alternatively: Chorismate + L-Glutamine <=> Anthranilate + Pyruvate + L-Glutamate (R00986, EC 4.1.3.27). Catalysed by anthranilate synthase component I: P9301_17681.
2) Anthranilate => N-(5-Phospho-D-ribosyl)anthranilate. N-(5-Phospho-D-ribosyl)anthranilate + Diphosphate <=> Anthranilate + 5-Phospho-alpha-D-ribose 1-diphosphate (R01073, EC 2.4.2.18). Catalysed by anthranilate phosphoribosyltransferase: P9301_09061.
3) N-(5-Phospho-D-ribosyl)anthranilate <=> 1-(2-Carboxyphenylamino)-1-deoxy-D-ribulose 5-phosphate (R03509, EC 5.3.1.24). Catalysed by phosphoribosylanthranilate isomerase: trpF (P9301_05631).
4) 1-(2-Carboxyphenylamino)-1-deoxy-D-ribulose 5-phosphate => Indoleglycerol phosphate. 1-(2-Carboxyphenylamino)-1-deoxy-D-ribulose 5-phosphate <=> Indoleglycerol phosphate + CO2 + H2O (R03508, EC 4.1.1.48). Catalysed by indole-3-glycerol phosphate synthase: trpC (P9301_14821).
5) Indoleglycerol phosphate => L-Tryptophan. L-Serine + Indoleglycerol phosphate <=> L-Tryptophan + D-Glyceraldehyde 3-phosphate + H2O (R02722, EC 4.2.1.20). Catalysed by tryptophan synthase alpha chain: trpA (P9301_05981); tryptophan synthase beta chain: trpB (P9301_01841).

[Phenylalanine biosynthesis, chorismate => phenylpyruvate => phenylalanine (module M00024, partly present)]
1) Chorismate <=> Prephenate (R01715, EC 5.4.99.5). Catalysed by chorismate mutase: aroH (P9301_13821).
2) Prephenate => Phenylpyruvate. Prephenate <=> Phenylpyruvate + H2O + CO2 (R01373, EC 4.2.1.51). Catalysed by prephenate dehydratase: pheA (P9301_16951).
3) Phenylpyruvate => L-Phenylalanine. L-Phenylalanine + 2-Oxoglutarate <=> Phenylpyruvate + L-Glutamate (R00694, EC 2.6.1.1, 2.6.1.9). Catalysed by aspartate aminotransferase: aspC (P9301_07271); histidinol-phosphate aminotransferase: P9301_02061.

[Isoleucine biosynthesis, pyruvate => 2-oxobutanoate (module M00535, partly present)]
1) Pyruvate => (R)-2-Methylmalate. Reaction R07399. No gene is listed for this step.
2) (R)-2-Methylmalate => 2-Methylmaleate. (R)-2-Methylmalate <=> 2-Methylmaleate + H2O (R03896, EC 4.2.1.35). Catalysed by 3-isopropylmalate/(R)-2-methylmalate dehydratase large subunit: leuC (P9301_02791); 3-isopropylmalate/(R)-2-methylmalate dehydratase small subunit: leuD (P9301_02781).
3) 2-Methylmaleate => D-erythro-3-Methylmalate. 2-Methylmaleate + H2O <=> D-erythro-3-Methylmalate (R03898, EC 4.2.1.35). Catalysed by 3-isopropylmalate/(R)-2-methylmalate dehydratase large subunit: leuC; 3-isopropylmalate/(R)-2-methylmalate dehydratase small subunit: leuD.
4) D-erythro-3-Methylmalate => 2-Oxobutanoate. 2-Oxobutanoate + CO2 + NADH + H+ <=> D-erythro-3-Methylmalate + NAD+ (R00994, EC 1.1.1.85). Catalysed by 3-isopropylmalate dehydrogenase: leuB (P9301_08471).

[Further reactions]
  N-Succinyl-2-L-amino-6-oxoheptanedioate => N-Succinyl-LL-2,6-diaminoheptanedioate. N-Succinyl-LL-2,6-diaminoheptanedioate + 2-Oxoglutarate <=> N-Succinyl-2-L-amino-6-oxoheptanedioate + L-Glutamate (R04475, EC 2.6.1.17). Catalysed by acetylornithine/N-succinyldiaminopimelate aminotransferase: argD.
  L-Threonine => 2-Oxobutanoate. L-Threonine <=> 2-Oxobutanoate + Ammonia (R00996, EC 4.3.1.19). Catalysed by threonine dehydratase: ilvA (P9301_09511).
  L-Methionine => S-Adenosyl-L-methionine. Orthophosphate + Diphosphate + S-Adenosyl-L-methionine <=> ATP + L-Methionine + H2O (R00177, EC 2.5.1.6). Catalysed by S-adenosylmethionine synthetase: metK (P9301_03361).
  S-Adenosyl-L-homocysteine => S-Ribosyl-L-homocysteine. S-Adenosyl-L-homocysteine + H2O <=> S-Ribosyl-L-homocysteine + Adenine (R00194, EC 3.2.2.9). Catalysed by adenosylhomocysteine nucleosidase: pfs (P9301_14421).
  D-Fructose 1,6-bisphosphate <=> D-Glyceraldehyde 3-phosphate. D-Fructose 1,6-bisphosphate <=> Glycerone phosphate + D-Glyceraldehyde 3-phosphate (R01068, EC 4.1.2.13). Catalysed by fructose-bisphosphate aldolase, class II: cbbA (P9301_08421).
  3-Phospho-D-glycerate <=> 3-Phosphonooxypyruvate. 3-Phospho-D-glycerate + NAD+ <=> 3-Phosphonooxypyruvate + NADH + H+ (R01513, EC 1.1.1.95). Catalysed by D-3-phosphoglycerate dehydrogenase / 2-oxoglutarate reductase: serA (P9301_15401).
  3-(4-Hydroxyphenyl)pyruvate => L-Tyrosine. L-Tyrosine + 2-Oxoglutarate <=> 3-(4-Hydroxyphenyl)pyruvate + L-Glutamate (R00734, EC 2.6.1.1, 2.6.1.9). Catalysed by aspartate aminotransferase: aspC; histidinol-phosphate aminotransferase: P9301_02061.
  L-Arogenate => L-Phenylalanine. L-Arogenate <=> L-Phenylalanine + H2O + CO2 (R00691, EC 4.2.1.51). Catalysed by prephenate dehydratase: pheA.
  D-Ribose 5-phosphate => 5-Phospho-alpha-D-ribose 1-diphosphate. ATP + D-Ribose 5-phosphate <=> AMP + 5-Phospho-alpha-D-ribose 1-diphosphate (R01049, EC 2.7.6.1). Catalysed by ribose-phosphate pyrophosphokinase: prsA (P9301_11871).
  3-Methyl-2-oxobutanoic acid => alpha-Isopropylmalate. alpha-Isopropylmalate + CoA <=> Acetyl-CoA + 3-Methyl-2-oxobutanoic acid + H2O (R01213, EC 2.3.3.13). Catalysed by 2-isopropylmalate synthase: leuA (P9301_11721).
  alpha-Isopropylmalate => (2R,3S)-3-Isopropylmalate. (2R,3S)-3-Isopropylmalate <=> alpha-Isopropylmalate (R10170, EC 4.2.1.33). Catalysed by 3-isopropylmalate/(R)-2-methylmalate dehydratase large subunit: leuC; 3-isopropylmalate/(R)-2-methylmalate dehydratase small subunit: leuD.
  (2R,3S)-3-Isopropylmalate => 4-Methyl-2-oxopentanoate. (2R,3S)-3-Isopropylmalate + NAD+ <=> 4-Methyl-2-oxopentanoate + CO2 + NADH + H+ (R10052, EC 1.1.1.85). Catalysed by 3-isopropylmalate dehydrogenase: leuB.
  L-Aspartate <=> Oxaloacetate. L-Aspartate + 2-Oxoglutarate <=> Oxaloacetate + L-Glutamate (R00355, EC 2.6.1.1). Catalysed by aspartate aminotransferase: aspC.
  L-Glutamate => L-Glutamine. ATP + L-Glutamate + Ammonia <=> ADP + Orthophosphate + L-Glutamine (R00253, EC 6.3.1.2). Catalysed by glutamine synthetase: glnA (P9301_09391).
  Glycine <=> L-Serine. 5,10-Methylenetetrahydrofolate + Glycine + H2O <=> Tetrahydrofolate + L-Serine (R00945, EC 2.1.2.1). Catalysed by glycine hydroxymethyltransferase: glyA (P9301_02811).
  L-Serine => Pyruvate. L-Serine <=> Pyruvate + Ammonia (R00220, EC 4.3.1.19). Catalysed by threonine dehydratase: ilvA.
  (S)-1-Pyrroline-5-carboxylate => L-Proline. L-Proline + NAD+ <=> (S)-1-Pyrroline-5-carboxylate + NADH + H+ (R01248, EC 1.5.1.2). Catalysed by pyrroline-5-carboxylate reductase: proC.
  O-Phospho-L-serine => L-Cysteine. O-Phospho-L-serine + Hydrogen sulfide <=> L-Cysteine + Orthophosphate (R07274, EC 2.5.1.47). Catalysed by cysteine synthase: P9301_01401, P9301_04261.
  L-Histidinol => L-Histidine. L-Histidinol + 2 NAD+ + H2O <=> L-Histidine + 2 NADH + 2 H+ (R01158, EC 1.1.1.23). Catalysed by histidinol dehydrogenase: hisD.
  L-Leucine <=> 4-Methyl-2-oxopentanoate. L-Leucine + 2-Oxoglutarate <=> 4-Methyl-2-oxopentanoate + L-Glutamate (R01090, EC 2.6.1.42). Catalysed by branched-chain amino acid aminotransferase: ilvE.

[Modules complete in this genome]
  Lysine biosynthesis, DAP aminotransferase pathway, aspartate => lysine (M00527)
  Valine/isoleucine biosynthesis, pyruvate => valine / 2-oxobutanoate => isoleucine (M00019)
  Cysteine biosynthesis, serine => cysteine (M00021)
  Ornithine biosynthesis, glutamate => ornithine (M00028)
  Citrate cycle, first carbon oxidation, oxaloacetate => 2-oxoglutarate (M00010)
  Glycolysis, core module involving three-carbon compounds (M00002)
  PRPP biosynthesis, ribose-5P => PRPP (M00005)
  Pentose phosphate pathway, non-oxidative phase, fructose-6P => ribose-5P (M00007)
  Proline biosynthesis, glutamate => proline (M00015)
  Threonine biosynthesis, aspartate => homoserine => threonine (M00018)
  Isoleucine biosynthesis, threonine => 2-oxobutanoate => isoleucine (M00570)
  Leucine biosynthesis, 2-oxoisovalerate => 2-oxoisocaproate (M00432)
  Arginine biosynthesis, ornithine => arginine (M00844)
